One subsystem of Model Exported from COBRA Toolbox (emilpaulitz/PCM), a genome-scale metabolic model of Arabidopsis thaliana: 14 reactions and 19 genes.

1. L-arogenate:NADP+ oxidoreductase, EC 1.3.1.78
   NADP+ + Arogenate -> NADPH + CO2, carbon dioxide + L-Tyrosine  (chloroplast)
   Genes: Lj4g3v1936580.1

2. chorismate pyruvate-lyase (amino-accepting; anthranilate-forming), EC 4.1.3.27
   Ammonia + Chorismate <-> H2O, water + Pyruvate + H+, proton + Anthranilate  (chloroplast)
   Genes: Lj2g3v1106420.1 or Lj2g3v1129570.1 or Lj5g3v2258610.1 or Lj5g3v2258610.2 or Lj5g3v2258610.3

3. (1S,2R)-1-C-(indol-3-yl)glycerol 3-phosphate D-glyceraldehyde-3-phosphate-lyase, EC 4.2.1.20, 4.1.2.8
   Indoleglycerol phosphate <-> 2 H+, proton + Glyceraldehyde 3-phosphate + Indole  (chloroplast)
   Genes: (TSA1 [At3g54640] and (Lj0g3v0362709.1 or Lj6g3v0896480.1)) or (TSA1 [At3g54640] and (Lj0g3v0362709.1 or Lj6g3v0896480.1))

4. N-(5-Phospho-beta-D-ribosyl)anthranilate ketol-isomerase, EC 5.3.1.24
   3 H+, proton + N-(5-Phospho-D-ribosyl)anthranilate -> 1-(2-Carboxyphenylamino)-1-deoxy-D-ribulose 5-phosphate  (chloroplast)
   Genes: Lj0g3v0127829.1 or Lj6g3v0508400.1

5. 1-(2-Carboxyphenylamino)-1-deoxy-D-ribulose-5-phosphate carboxy-lyase(cyclizing), EC 4.1.1.48
   1-(2-Carboxyphenylamino)-1-deoxy-D-ribulose 5-phosphate -> H2O, water + CO2, carbon dioxide + Indoleglycerol phosphate  (chloroplast)
   Genes: Lj2g3v2843800.1

6. L-serine hydro-lyase [adding 1-C-(indol-3-yl)glycerol 3-phosphate; L-tryptophan and glyceraldehyde-3-phosphate-forming], EC 4.2.1.20
   Serine + Indoleglycerol phosphate -> H2O, water + L-Tryptophan + 2 H+, proton + Glyceraldehyde 3-phosphate  (chloroplast)
   Genes: (TSA1 [At3g54640] and (Lj0g3v0362709.1 or Lj6g3v0896480.1)) or (TSA1 [At3g54640] and (Lj0g3v0362709.1 or Lj6g3v0896480.1))

7. AGN dehydratase, EC 4.2.1.91
   H+, proton + Arogenate -> H2O, water + CO2, carbon dioxide + Phenylalanine  (chloroplast)

8. L-Phenylalanine:2-oxoglutarate aminotransferase, EC 2.6.1.1, 2.6.1.9
   alpha-Ketoglutarate, 2-Oxoglutarate + Phenylalanine <-> Glutamate + Phenylpyruvate  (chloroplast)
   Genes: Lj5g3v0527640.1

9. prephenate:NADP+ oxidoreductase(decarboxylating), EC 1.3.1.13
   NADP+ + H+, proton + Prephenate -> NADPH + CO2, carbon dioxide + 3-(4-Hydroxyphenyl)pyruvate  (chloroplast)
   Note: Imported from aragem model, gpr from Uniprot

10. L-serine hydro-lyase (adding indole; L-tryptophan-forming), EC 4.2.1.20
   Serine + Indole -> H2O, water + L-Tryptophan  (chloroplast)
   Genes: (TSA1 [At3g54640] and (Lj0g3v0362709.1 or Lj6g3v0896480.1)) or (TSA1 [At3g54640] and (Lj0g3v0362709.1 or Lj6g3v0896480.1))

11. N-(5-Phospho-D-ribosyl)anthranilate:pyrophosphate phosphoribosyl-transferase, EC 2.4.2.18
   Diphosphate, Pyrophosphate + N-(5-Phospho-D-ribosyl)anthranilate <-> Anthranilate + 5-Phosphoribosyl 1-pyrophosphate  (chloroplast)
   Genes: Lj1g3v0395770.1

12. Chorismate pyruvate-lyase (amino-accepting), EC 4.1.3.27
   Glutamine + Chorismate -> Pyruvate + Glutamate + H+, proton + Anthranilate  (chloroplast)
   Genes: (Lj2g3v1129570.1 and ASA2 [At2g29690] and AT3G55870 [At3g55870] and Lj2g3v1129570.1) or (Lj2g3v1129570.1 and ASA2 [At2g29690] and AT3G55870 [At3g55870] and Lj2g3v1129570.1) or (Lj2g3v1129570.1 and ASA2 [At2g29690] and AT3G55870 [At3g55870] and Lj2g3v1129570.1) or (Lj2g3v1129570.1 and ASA2 [At2g29690] and ASA1 [At5g05730] and Lj2g3v1129570.1) or (Lj2g3v1129570.1 and ASA2 [At2g29690] and ASA1 [At5g05730] and Lj2g3v1129570.1) or (Lj2g3v1129570.1 and ASA2 [At2g29690] and ASA1 [At5g05730] and Lj2g3v1129570.1)
   Note: GPR curated from Uniprot stating that this enzyme is aheterotetramer, and a phylogenetic tree from an MSA of allgenes from KEGG associated to this reaction to find out whichof the genes not manually curated in Uniprot is an isoform ofwhich manually curated subunit.

13. Chorismate pyruvatemutase, EC 5.4.99.5
   Chorismate <-> Prephenate  (chloroplast)
   Genes: Lj2g3v1069010.1

14. L-arogenate:2-oxoglutarate aminotransferase, EC 2.6.1.57, 2.6.1.78
   Oxaloacetate + Arogenate <-> Aspartate + Prephenate  (chloroplast)
   Genes: AAT [At2g22250]
   Note: Imported from aragem model, gpr from Uniprot

Subsystem: Phenylalanine, tyrosine and tryptophan biosynthesis